One subsystem of Microbacterium_sp__Leaf320_SEED_model (roschlec/phdproject), a genome-scale metabolic model of Microbacterium sp. Leaf320: 38 reactions and 40 genes.
The model file names no subsystems; reactions are grouped by the subsystem or pathway that their identifiers have in BiGG, VMH, KEGG or MetaCyc, so a group may be only a fragment of its pathway.

1. ATP:CMP phosphotransferase, EC 2.7.4.14, 2.7.4.25
   ATP + CMP + H+ <=> ADP + CDP  (cytosol_0)
   Genes: fig|1736334.4.peg.3177

2. 2'-Deoxycytidine diphosphate:oxidized-thioredoxin 2'-oxidoreductase, EC 1.17.4.1
   CDP + trdrd => H2O + dCDP + trdox  (cytosol_0)
   Genes: fig|1736334.4.peg.3662 and fig|1736334.4.peg.3660 and fig|1736334.4.peg.3661

3. ATP dCDP phosphotransferase, EC 2.7.4.6
   ATP + dCDP <=> ADP + dCTP  (cytosol_0)
   Genes: fig|1736334.4.peg.3322

4. dCTP aminohydrolase, EC 3.5.4.13
   H2O + H+ + dCTP => NH3 + dUTP  (cytosol_0)
   Genes: fig|1736334.4.peg.1714

5. ATP dUDP phosphotransferase, EC 2.7.4.6
   ATP + dUDP <=> ADP + dUTP  (cytosol_0)
   Genes: fig|1736334.4.peg.3322

6. dUTP nucleotidohydrolase, EC 3.6.1.19, 3.6.1.23
   H2O + dUTP => PPi + 2 H+ + dUMP  (cytosol_0)
   Genes: fig|1736334.4.peg.3542 or fig|1736334.4.peg.834

7. ATP:deoxyuridine 5'-phosphotransferase, EC 2.7.1.21
   ATP + Deoxyuridine <=> ADP + H+ + dUMP  (cytosol_0)
   Genes: fig|1736334.4.peg.2316

8. dCTP aminohydrolase (dUMP-forming), EC 3.5.4.30
   2 H2O + dCTP <=> PPi + NH3 + H+ + dUMP  (cytosol_0)
   Genes: fig|1736334.4.peg.2095

9. ATP dUMP phosphotransferase, EC 2.7.4.4, 2.7.4.9
   ATP + H+ + dUMP <=> ADP + dUDP  (cytosol_0)
   Genes: fig|1736334.4.peg.899

10. 2 Deoxyuridine 5 monophosphate phosphohydrolase, EC 3.1.3.5
   H2O + dUMP => Phosphate + Deoxyuridine  (cytosol_0)
   Genes: fig|1736334.4.peg.80

11. deoxyuridine:orthophosphate 2-deoxy-D-ribosyltransferase, EC 2.4.2.1, 2.4.2.23, 2.4.2.3
   Phosphate + Deoxyuridine <=> Uracil + deoxyribose-1-phosphate  (cytosol_0)
   Genes: fig|1736334.4.peg.1150

12. uracil hydro lyase adding D ribose 5 phosphatepseudouridine 5 phosphate forming, EC 3.2.-.-, 4.2.1.70
   Uracil + ribose-5-phosphate => H2O + Pseudouridine 5'-phosphate  (cytosol_0)
   Genes: (fig|1736334.4.peg.38 and fig|1736334.4.peg.585) or (fig|1736334.4.peg.2125 and unknown genes and fig|1736334.4.peg.3175 and fig|1736334.4.peg.3237 and unknown gene)

13. UMP diphosphate phospho alpha D ribosyltransferase, EC 2.4.2.9
   Uracil + PRPP => PPi + H+ + UMP  (cytosol_0)
   Genes: fig|1736334.4.peg.905 and (fig|1736334.4.peg.905 or fig|1736334.4.peg.2993)

14. Uridine 5'-monophosphate phosphohydrolase, EC 3.1.3.5
   H2O + UMP => Phosphate + Uridine  (cytosol_0)
   Genes: fig|1736334.4.peg.80

15. ATP UMP phosphotransferase, EC 2.7.4.14, 2.7.4.22, 2.7.4.4
   ATP + H+ + UMP <=> ADP + UDP  (cytosol_0)
   Genes: (fig|1736334.4.peg.2409 or fig|1736334.4.peg.3380) or fig|1736334.4.peg.899

16. thymidine phosphate deoxy alpha D ribosyltransferase, EC 2.4.2.2, 2.4.2.4
   Phosphate + Thymidine <=> Thymine + deoxyribose-1-phosphate  (cytosol_0)
   Genes: fig|1736334.4.peg.2094

17. 5,10-Methylenetetrahydrofolate:dUMP C-methyltransferase, EC 2.1.1.45
   5-10-Methylenetetrahydrofolate + dUMP => dTMP + Dihydrofolate  (cytosol_0)
   Genes: fig|1736334.4.peg.632

18. Thymidylate 5'-phosphohydrolase, EC 3.1.3.35, 3.1.3.5
   H2O + dTMP => Phosphate + Thymidine  (cytosol_0)
   Genes: fig|1736334.4.peg.80

19. ATP:thymidine 5'-phosphotransferase, EC 2.7.1.21
   ATP + Thymidine <=> ADP + H+ + dTMP  (cytosol_0)
   Genes: fig|1736334.4.peg.2316

20. ATP:dTMP phosphotransferase, EC 2.7.4.12, 2.7.4.13, 2.7.4.9
   ATP + H+ + dTMP <=> ADP + dTDP  (cytosol_0)
   Genes: fig|1736334.4.peg.2162 or fig|1736334.4.peg.2299

21. ATP dTDP phosphotransferase, EC 2.7.4.6
   ATP + dTDP <=> ADP + TTP  (cytosol_0)
   Genes: fig|1736334.4.peg.3322

22. ATP dCMP phosphotransferase, EC 2.7.4.14, 2.7.4.25
   ATP + H+ + dCMP <=> ADP + dCDP  (cytosol_0)
   Genes: fig|1736334.4.peg.3177

23. NADPH oxidized thioredoxin oxidoreductase, EC 1.6.4.5, 1.8.1.9
   NADPH + H+ + trdox <=> NADP + trdrd  (cytosol_0)
   Genes: fig|1736334.4.peg.1736 or fig|1736334.4.peg.3024 or fig|1736334.4.peg.3449 or fig|1736334.4.peg.1529

24. 2 Deoxyuridine 5 diphosphate oxidized thioredoxin 2 oxidoreductase, EC 1.17.4.1
   UDP + trdrd => H2O + dUDP + trdox  (cytosol_0)
   Genes: fig|1736334.4.peg.3660 and fig|1736334.4.peg.3662 and fig|1736334.4.peg.3661

25. ATP CDP phosphotransferase, EC 2.7.4.6
   ATP + CDP <=> ADP + CTP  (cytosol_0)
   Genes: fig|1736334.4.peg.3322

26. UTP:ammonia ligase(ADP-forming), EC 6.3.4.2
   ATP + NH3 + UTP <=> ADP + Phosphate + CTP + 2 H+  (cytosol_0)
   Genes: fig|1736334.4.peg.3169 or fig|1736334.4.peg.1393

27. CTP aminohydrolase, EC 3.5.4.13
   H2O + CTP + H+ => NH3 + UTP  (cytosol_0)
   Genes: fig|1736334.4.peg.1714

28. UTP L glutamine amido ligase ADP forming, EC 6.3.4.2
   H2O + ATP + L-Glutamine + UTP => ADP + Phosphate + L-Glutamate + CTP + 2 H+  (cytosol_0)
   Genes: fig|1736334.4.peg.3169 or fig|1736334.4.peg.1393

29. ATP UDP phosphotransferase, EC 2.7.4.6
   ATP + UDP <=> ADP + UTP  (cytosol_0)
   Genes: fig|1736334.4.peg.3322

30. 2'-Deoxycytidine 5'-monophosphate phosphohydrolase, EC 3.1.3.-, 3.1.3.5
   H2O + dCMP => Phosphate + Deoxycytidine  (cytosol_0)
   Genes: fig|1736334.4.peg.80

31. Deoxycytidine aminohydrolase, EC 3.5.4.14, 3.5.4.5
   H2O + H+ + Deoxycytidine => NH3 + Deoxyuridine  (cytosol_0)
   Genes: fig|1736334.4.peg.2095 or fig|1736334.4.peg.153

32. Orotidine 5 phosphate diphosphate phospho alpha D ribosyl transferase, EC 2.4.2.10
   PRPP + Orotate => PPi + H+ + Orotidylic acid  (cytosol_0)
   Genes: fig|1736334.4.peg.1791 or fig|1736334.4.peg.1023

33. orotidine 5 phosphate carboxy lyase UMP forming, EC 4.1.1.23
   H+ + Orotidylic acid => CO2 + UMP  (cytosol_0)
   Genes: fig|1736334.4.peg.900

34. (S)-Dihydroorotate amidohydrolase, EC 3.5.2.3
   H2O + S-Dihydroorotate <=> H+ + N-Carbamoyl-L-aspartate  (cytosol_0)
   Genes: fig|1736334.4.peg.904 or fig|1736334.4.peg.3689

35. Cytidine-5'-monophosphate phosphohydrolase, EC 3.1.3.5, 3.1.3.91
   H2O + CMP => Phosphate + Cytidine  (cytosol_0)
   Genes: fig|1736334.4.peg.80

36. ITP:cytidine 5'-phosphotransferase, EC 2.7.1.48
   ITP + Cytidine <=> CMP + H+ + IDP  (cytosol_0)
   Genes: fig|1736334.4.peg.3177

37. Cytidine aminohydrolase, EC 3.5.4.5
   H2O + H+ + Cytidine => NH3 + Uridine  (cytosol_0)
   Genes: fig|1736334.4.peg.2095 or fig|1736334.4.peg.153

38. hydrogen carbonate L glutamine amido ligase ADP forming carbamate phosphorylating, EC 6.3.5.5
   H2O + 2 ATP + L-Glutamine + H2CO3 => 2 ADP + Phosphate + L-Glutamate + 2 H+ + Carbamoylphosphate  (cytosol_0)
   Genes: fig|1736334.4.peg.901 and fig|1736334.4.peg.902

Genes: fig|1736334.4.peg.3177, fig|1736334.4.peg.3322, fig|1736334.4.peg.80, fig|1736334.4.peg.900, fig|1736334.4.peg.1791, fig|1736334.4.peg.1023, fig|1736334.4.peg.904, fig|1736334.4.peg.3689, fig|1736334.4.peg.2094, fig|1736334.4.peg.2316, fig|1736334.4.peg.38, fig|1736334.4.peg.585, fig|1736334.4.peg.2125, fig|1736334.4.peg.3175, fig|1736334.4.peg.3237, fig|1736334.4.peg.905, fig|1736334.4.peg.2993, fig|1736334.4.peg.3169, fig|1736334.4.peg.1393, fig|1736334.4.peg.1714, fig|1736334.4.peg.901, fig|1736334.4.peg.902, fig|1736334.4.peg.2095, fig|1736334.4.peg.899, fig|1736334.4.peg.153, fig|1736334.4.peg.3662, fig|1736334.4.peg.3660, fig|1736334.4.peg.3661, fig|1736334.4.peg.2409, fig|1736334.4.peg.3380, fig|1736334.4.peg.1150, fig|1736334.4.peg.3542, fig|1736334.4.peg.834, fig|1736334.4.peg.2162, fig|1736334.4.peg.2299, fig|1736334.4.peg.1736, fig|1736334.4.peg.3024, fig|1736334.4.peg.3449, fig|1736334.4.peg.1529, fig|1736334.4.peg.632

Subsystem: Pyrimidine metabolism